AGORA 1.03 Streptococcus gordonii str. Challis substr. CH1: Arginine and proline metabolism
Organism: Streptococcus gordonii str. Challis substr. CH1
19 reactions and 15 genes.

1. acetylornithine transaminase, EC 2.6.1.11
   N(2)-acetyl-L-ornithine + 2-Oxoglutarate <-> 2-acetamido-5-oxopentanoate + L-glutamate(1-)  (cytosol)
   Genes: 467705.8.peg.1520

2. glutamate 5-kinase, EC 2.7.2.11
   ATP + L-glutamate(1-) -> ADP + L-Glutamate 5-phosphate  (cytosol)
   Genes: 467705.8.peg.1059

3. Glutamate-5-semialdehyde dehydrogenase, reversible
   L-Glutamate 5-phosphate + H+ + NADPH <-> L-Glutamate 5-semialdehyde + NADP+ + phosphate  (cytosol)
   Genes: 467705.8.peg.1060

4. ornithine transacetylase, EC 2.3.1.35
   N(2)-acetyl-L-ornithine + L-glutamate(1-) <-> N-acetyl-L-glutamate(2-) + Ornithine  (cytosol)
   Genes: 467705.8.peg.1522 or 467705.8.peg.454

5. acetylglutamate kinase, EC 2.7.2.8
   N-acetyl-L-glutamate(2-) + ATP -> N-acetyl-L-gamma-glutamyl phosphate(3-) + ADP  (cytosol)
   Genes: 467705.8.peg.1521

6. ornithine transaminase, EC 2.6.1.13
   2-Oxoglutarate + Ornithine -> L-Glutamate 5-semialdehyde + L-glutamate(1-)  (cytosol)

7. Adenosylmethionine decarboxylase
   S-Adenosyl-L-methionine + H+ <-> S-Adenosylmethioninamine + CO2  (cytosol)

8. Arginine deiminase
   L-argininium(1+) + H2O -> L-citrulline + Ammonium  (cytosol)
   Genes: g.1638.peg.749 or g.1638.peg.749

9. arginine decarboxylase, EC 4.1.1.19
   L-argininium(1+) + H+ -> agmatinium(2+) + CO2  (cytosol)

10. agmatinase, EC 3.5.3.11
   agmatinium(2+) + H2O -> Putrescine + Urea  (cytosol)

11. Carbamate kinase, EC 2.7.2.2
   ATP + CO2 + Ammonium <-> ADP + Carbamoyl phosphate + 2 H+  (cytosol)
   Genes: g.1638.peg.452

12. N-acetylornithine carbamoyltransferase
   N(2)-acetyl-L-ornithine + Carbamoyl phosphate -> N-Acetyl-L-citrulline + phosphate  (cytosol)
   Genes: 467705.8.peg.1545

13. L-Erythro-4-Hydroxyglutamate:2-Oxoglutarate Aminotransferase, EC 2.6.1.23
   2-Oxoglutarate + erythro-4-hydroxy-L-glutamate(1-) -> 4-hydroxy-2-oxoglutarate(2-) + L-glutamate(1-)  (cytosol)
   Genes: g.1638.peg.451 or g.1638.peg.978

14. gamma-glutamyl-gamma aminobutyric acid dehydrogenase, EC 1.2.1.-
   gamma-glutamyl-gamma-butyraldehyde + H2O + NADP+ <-> gamma-glutamyl-gamma aminobutyric acid + 2 H+ + NADPH  (cytosol)
   Genes: g.1638.peg.316

15. Gamma-glutamyl-gamma aminobutyric acid dehydrogenase, NAD
   gamma-glutamyl-gamma-butyraldehyde + H2O + NAD+ <-> gamma-glutamyl-gamma aminobutyric acid + 2 H+ + NADH  (cytosol)
   Genes: g.1638.peg.316

16. methylthioadenosine nucleosidase, EC 3.2.2.16, 3.2.2.9
   5-Methylthioadenosine + H2O -> 5-Methylthio-D-ribose + Adenine  (cytosol)
   Genes: g.1638.peg.260 and g.1638.peg.260

17. L-ProlineNADP+ 5-oxidoreductase
   NADP+ + L-proline <-> 1-Pyrroline-5-carboxylate + 2 H+ + NADPH  (cytosol)
   Genes: 467705.8.peg.1061

18. L-ProlineNAD+ 5-Oxidoreductase, EC 1.5.1.2, 1.5.99.8
   NAD+ + L-proline -> 1-Pyrroline-5-carboxylate + 2 H+ + NADH  (cytosol)
   Genes: g.1638.peg.730

19. Succinylarginine dihydrolase, EC 3.5.3.23
   2 H2O + 2 H+ + N2-Succinyl-L-arginine -> CO2 + 2 Ammonium + N2-Succinyl-L-ornithine  (cytosol)
   Genes: g.1638.peg.749

Genes: 467705.8.peg.1521, 467705.8.peg.1545, 467705.8.peg.1520, g.1638.peg.749, g.1638.peg.452, g.1638.peg.451, g.1638.peg.978, 467705.8.peg.1060, g.1638.peg.316, 467705.8.peg.1059, g.1638.peg.260, 467705.8.peg.1522, 467705.8.peg.454, 467705.8.peg.1061, g.1638.peg.730